Folate transport and metabolism - Pseudomonas sp. HS6
KEGG pathway pshs04981
Organism: Pseudomonas sp. HS6 (Prokaryotes > Bacteria > other Gammaproteobacteria > Pseudomonas)
The steps and any description are KEGG's general ones. This genome's genes are matched to them by orthology.
Class: Organismal Systems > Digestive system

[Genes]
  JJN09_18675: 5-formyltetrahydrofolate cyclo-ligase [K01934; EC 6.3.3.2]
  JJN09_21405: dihydrofolate reductase [K00287; EC 1.5.1.3]
  JJN09_20675: serine hydroxymethyltransferase [K00600; EC 2.1.2.1]
  JJN09_22085: serine hydroxymethyltransferase [K00600; EC 2.1.2.1]
  JJN09_21460: thymidylate synthase [K00560; EC 2.1.1.45]
  metH (JJN09_04210): methionine synthase [K00548; EC 2.1.1.13]
